A KEGG organism pathway
Organism: Pseudomonas sp. JY-Q (Prokaryotes > Bacteria > other Gammaproteobacteria > Pseudomonas)
Derived from the reference map by orthology, which does not show that the pathway is active here.

## Genes
- AA098_09190: transcription-repair coupling factor [K03723; EC 5.6.2.4]
- AA098_25020: excinuclease ABC subunit
- AA098_13230: excinuclease ABC subunit
- AA098_08360: excinuclease ABC subunit
- uvrC (AA098_18680): excinuclease ABC subunit [K03703]

The pathway described above: Nucleotide excision repair - Pseudomonas sp. JY-Q
KEGG pathway psjy03420
Class: Genetic Information Processing > Replication and repair
